SRR9274596.asm1 (Gibbons-Lab/2021_microbiome_course_data): Alternate Carbon Metabolism
Organism: an organism or community that the file does not name
140 reactions and 106 genes.
The model file names no subsystems; reactions are grouped by the subsystem or pathway that their identifiers have in BiGG, VMH, KEGG or MetaCyc, so a group may be only a fragment of its pathway.

1. 1,3-propanediol dehydrogenase
   3-Hydroxypropanal + H+ + NADPH <=> 1,3-Propanediol + NADP+  (cytosol)
   Genes: k141_271_23

2. 2-dehydro-D-gluconate reductase (NADH)
   2-Dehydro-D-gluconate + H+ + NADH => D-Gluconate + NAD+  (cytosol)
   Genes: k141_457_108

3. 5-keto-D-gluconate 5-reductase
   D-Gluconate + NAD+ <=> 5-Dehydro-D-gluconate + H+ + NADH  (cytosol)
   Genes: k141_437_28

4. 5-dehydro-D-gluconate reductase, EC 1.1.1.69
   5-Dehydro-D-gluconate + H+ + NADPH => D-Gluconate + NADP+  (cytosol)
   Genes: k141_437_28

5. L-idonate 5-dehydrogenase, EC 1.1.1.264, 1.1.1.366
   5-Dehydro-D-gluconate + H+ + NADH <=> L-Idonate + NAD+  (cytosol)

6. 2-dehydro-D-gluconate reductase (NADPH), EC 1.1.1.215
   2-Dehydro-D-gluconate + H+ + NADPH => D-Gluconate + NADP+  (cytosol)
   Genes: k141_457_108

7. Alpha-amylase (periplasm)
   1,4-alpha-D-glucan => Maltohexaose  (periplasm)
   Genes: k141_140_40

8. N-acetylmuramate 6-phosphate hydrolase, EC 4.2.1.126
   N-acetylmuramate 6-phosphate + H2O => N-Acetyl-D-glucosamine 6-phosphate + D-Lactate  (cytosol)
   Genes: k141_57_11

9. N-acetylglucosamine-6-phosphate deacetylase, EC 3.5.1.25
   N-Acetyl-D-glucosamine 6-phosphate + H2O => Acetate + D-Glucosamine 6-phosphate  (cytosol)
   Genes: k141_148_52 or k141_365_36

10. Glucosamine-6-phosphate deaminase, EC 3.5.99.6
   D-Glucosamine 6-phosphate + H2O => D-Fructose 6-phosphate + Ammonium  (cytosol)
   Genes: k141_231_36

11. D-fructose 6-phosphate phosphatase
   D-Fructose 6-phosphate + H2O => D-Fructose + Phosphate  (cytosol)
   Genes: k141_284_21 or k141_400_23

12. Hexokinase (D-fructose:ATP), EC 2.7.1.1, 2.7.1.4
   ATP + D-Fructose => ADP + D-Fructose 6-phosphate + H+  (cytosol)
   Genes: k141_176_14 or k141_231_32

13. Mannose-6-phosphate isomerase, EC 5.3.1.8
   D-Mannose 6-phosphate <=> D-Fructose 6-phosphate  (cytosol)
   Genes: k141_134_43 or k141_237_25 or k141_486_75 or k141_90_11

14. Xylose isomerase, EC 5.3.1.5
   D-Glucose <=> D-Fructose  (cytosol)
   Genes: k141_457_60

15. N-acetylmannosamine 6-phosphate epimerase, EC 5.1.3.9
   N-Acetyl-D-mannosamine 6-phosphate <=> N-Acetyl-D-glucosamine 6-phosphate  (cytosol)

16. N-Acetylneuraminate lyase, EC 4.1.3.3
   N-Acetylneuraminate => N-Acetyl-D-mannosamine + Pyruvate  (cytosol)
   Genes: k141_231_33

17. N-acetyl-D-mannosamine kinase, EC 2.7.1.60
   N-Acetyl-D-mannosamine + ATP => N-Acetyl-D-mannosamine 6-phosphate + ADP + H+  (cytosol)
   Genes: k141_134_39

18. Methylisocitrate lyase, EC 4.1.3.30
   Methylisocitrate <=> Pyruvate + Succinate  (cytosol)

19. 3-oxoacid CoA-transferase (Succinyl-CoA: 3-methylbutanoate)
   3-Methylbutanoic acid + Succinyl-CoA <=> Isovaleryl-CoA + Succinate  (cytosol)
   Genes: k141_43_18

20. 3-Methylbutanoyl-CoA:(acceptor) 2,3-oxidoreductase, EC 1.3.8.4, 1.3.8.7, 1.3.99.10
   FAD + Isovaleryl-CoA <=> 3-Methylbut-2-enoyl-CoA + FADH2  (cytosol)

21. Propanoyl-CoA: succinate CoA-transferase, EC 2.8.3.1
   Propanoyl-CoA + Succinate => Propionate (n-C3:0) + Succinyl-CoA  (cytosol)
   Genes: k141_43_18

22. Acetate-CoA ligase (ADP-forming), EC 6.2.1.13
   ATP + CoA + Propionate (n-C3:0) => ADP + Phosphate + Propanoyl-CoA  (cytosol)
   Genes: k141_471_4

23. 2-methylcitrate synthase, EC 2.3.3.5
   H2O + Oxaloacetate + Propanoyl-CoA => 2-Methylcitrate + CoA + H+  (cytosol)
   Genes: k141_400_34

24. 2-methylcitrate dehydratase, EC 4.2.1.79
   2-Methylcitrate => Cis-2-Methylaconitate + H2O  (cytosol)

25. 2-methylisocitrate dehydratase, EC 4.2.1.99
   Cis-2-Methylaconitate + H2O <=> Methylisocitrate  (cytosol)
   Genes: k141_400_36

26. Phosphate acetyltransferase, EC 2.3.1.222, 2.3.1.8
   Phosphate + Propanoyl-CoA => CoA + Propanoyl phosphate  (cytosol)
   Genes: k141_313_3 or k141_84_8

27. Propionate kinase, EC 2.7.2.15
   ADP + Propanoyl phosphate <=> ATP + Propionate (n-C3:0)  (cytosol)
   Genes: k141_84_7

28. Methylmalonyl-CoA mutase
   Succinyl-CoA => (S)-Methylmalonyl-CoA  (cytosol)
   Genes: k141_313_70

29. Methylmalonyl-CoA decarboxylase, EC 4.1.1.41, 4.1.1.9
   H+ + (S)-Methylmalonyl-CoA => CO2 + Propanoyl-CoA  (cytosol)
   Genes: k141_362_110

30. Methylmalonyl-CoA epimerase, EC 5.1.99.1
   (R)-Methylmalonyl-CoA <=> (S)-Methylmalonyl-CoA  (cytosol)
   Genes: k141_362_109

31. Methylmalonyl-CoA mutase, EC 5.4.99.2
   Succinyl-CoA => (R)-Methylmalonyl-CoA  (cytosol)
   Genes: k141_313_70 or (k141_313_69 and k141_313_70)

32. Alcohol dehydrogenase (glycerol), EC 1.1.1.21, 1.1.1.72
   D-Glyceraldehyde + H+ + NADH <=> Glycerol + NAD+  (cytosol)
   Genes: k141_163_4 or k141_234_12 or k141_271_2 or k141_471_86

33. Glycerol kinase, EC 2.7.1.30
   ATP + Glycerol => ADP + Glycerol 3-phosphate + H+  (cytosol)
   Genes: k141_376_71

34. Glycerol-3-phosphate dehydrogenase (NADP), EC 1.1.1.94
   Glycerol 3-phosphate + NADP+ <=> Dihydroxyacetone phosphate + H+ + NADPH  (cytosol)
   Genes: k141_231_23

35. Alkaline phosphatase, EC 3.1.3.1, 3.1.3.2
   Dihydroxyacetone phosphate + H2O => Dihydroxyacetone + Phosphate  (cytosol)
   Genes: k141_204_29 or k141_400_23

36. Dihydroxyacetone phosphotransferase, EC 2.7.1.121
   Dihydroxyacetone + Phosphoenolpyruvate => Dihydroxyacetone phosphate + Pyruvate  (cytosol)
   Genes: k141_343_91

37. L-fuculose 1-phosphate aldolase, EC 4.1.2.17
   L-Fuculose 1-phosphate <=> Dihydroxyacetone phosphate + L-Lactaldehyde  (cytosol)
   Genes: k141_360_44

38. Rhamnulose-1-phosphate aldolase, EC 4.1.2.19
   L-Rhamnulose 1-phosphate <=> Dihydroxyacetone phosphate + L-Lactaldehyde  (cytosol)
   Genes: k141_471_26 or k141_471_29

39. Tagatose-bisphosphate aldolase, EC 4.1.2.40
   D-Tagatose 1,6-biphosphate <=> Dihydroxyacetone phosphate + Glyceraldehyde 3-phosphate  (cytosol)
   Genes: k141_176_8

40. Lactaldehyde dehydrogenase, EC 1.2.1.22
   H2O + L-Lactaldehyde + NAD+ => 2 H+ + L-Lactate + NADH  (cytosol)
   Genes: k141_429_31 or k141_486_27

41. Lacaldehyde reductase (S-propane-1,2-diol forming), EC 1.1.1.77
   H+ + L-Lactaldehyde + NADH <=> (S)-Propane-1,2-diol + NAD+  (cytosol)
   Genes: k141_163_4 or k141_471_86

42. Alcohol dehydrogenase (butanol), EC 1.1.1.-
   Butanol + NAD+ <=> Butanal + H+ + NADH  (cytosol)
   Genes: k141_163_4

43. Aldehyde dehydrogenase (butanal, NAD)
   Butanal + H2O + NAD+ => Butyrate (n-C4:0) + 2 H+ + NADH  (cytosol)
   Genes: k141_486_27

44. Aldehyde dehydrogenase (phenylacetaldehyde, NAD), EC 1.2.1.39, 1.2.1.5
   H2O + NAD+ + Phenylacetaldehyde <=> 2 H+ + NADH + Phenylacetic acid  (cytosol)
   Genes: k141_429_31 or k141_486_27

45. Phenylacetate-CoA ligase, EC 6.2.1.30
   ATP + CoA + Phenylacetic acid => AMP + Phenylacetyl-CoA + Diphosphate  (cytosol)
   Genes: k141_176_11 or k141_360_9

46. Phenylacetyl-CoA thioesterase
   H2O + Phenylacetyl-CoA => CoA + H+ + Phenylacetic acid  (cytosol)

47. Aldehyde dehydrogenase (propanal, NADP)
   H2O + NADP+ + Propanal => 2 H+ + NADPH + Propionate (n-C3:0)  (cytosol)
   Genes: k141_271_23

48. Altronate hydrolase, EC 4.2.1.7
   D-Altronate => 2-Dehydro-3-deoxy-D-gluconate + H2O  (cytosol)
   Genes: k141_483_50

49. 2-dehydro-3-deoxygluconokinase, EC 2.7.1.178, 2.7.1.45
   2-Dehydro-3-deoxy-D-gluconate + ATP => 2-Dehydro-3-deoxy-D-gluconate 6-phosphate + ADP + H+  (cytosol)
   Genes: k141_483_48

50. L-fucose isomerase, EC 5.3.1.3
   D Arabinose <=> D-Ribulose  (cytosol)
   Genes: k141_140_32

51. L-arabinose isomerase, EC 5.3.1.4, 5.3.1.5
   L-Arabinose <=> L-Ribulose  (cytosol)
   Genes: k141_360_43

52. L-ribulokinase (L-ribulose), EC 2.7.1.16
   ATP + L-Ribulose => ADP + H+ + L-Ribulose 5-phosphate  (cytosol)
   Genes: k141_360_42 or k141_457_59

53. L-ribulose-phosphate 4-epimerase, EC 5.1.3.4
   L-Ribulose 5-phosphate <=> D-Xylulose 5-phosphate  (cytosol)
   Genes: k141_349_6 or k141_360_44

54. 3,5-cyclic-nucleotide phosphodiesterase
   Cyclic diguanosine monophosphate + H2O => 5-Phosphoguanylyl(3->5)guanosine + H+  (cytosol)
   Genes: k141_343_9 or k141_457_27 or k141_457_57 or k141_57_13

55. 2,4-dihydroxyhept-2-ene-1,7-dioic acid aldolase, EC 4.1.2.52
   2,4-Dihydroxyhept-2-enedioate => Pyruvate + Succinic semialdehyde  (cytosol)

56. 2,5-diketo-D-gluconate reductase
   2,5-diketo-D-gluconate + H+ + NADPH => 2-Dehydro-L-gulonate + NADP+  (cytosol)
   Genes: k141_471_8

57. 2-Dehydro-L-gulonate reductase to gluconate (NADH)
   2-Dehydro-L-gulonate + H+ + NADH => D-Gluconate + NAD+  (cytosol)
   Genes: k141_457_108

58. 2-Dehydro-L-gulonate reductase to gluconate (NADPH)
   2-Dehydro-L-gulonate + H+ + NADPH => D-Gluconate + NADP+  (cytosol)
   Genes: k141_457_108

59. 2-dehydro-L-gulonate reductase (NADH)
   2-Dehydro-L-gulonate + H+ + NADH => L-Idonate + NAD+  (cytosol)
   Genes: k141_457_108

60. 2-dehydro-L-gulonate reductase (NADPH)
   2-Dehydro-L-gulonate + H+ + NADPH => L-Idonate + NADP+  (cytosol)
   Genes: k141_457_108

61. 2,5-diketo-D-gluconate reductase (NADH)
   2,5-diketo-D-gluconate + H+ + NADH => 5-Dehydro-D-gluconate + NAD+  (cytosol)
   Genes: k141_457_108

62. 2,5-diketo-D-gluconate reductase (NADPH), EC 1.1.1.215
   2,5-diketo-D-gluconate + H+ + NADPH => 5-Dehydro-D-gluconate + NADP+  (cytosol)
   Genes: k141_457_108

63. Deoxyribokinase, EC 2.7.1.15
   ATP + Deoxyribose => 2-Deoxy-D-ribose 5-phosphate + ADP + H+  (cytosol)
   Genes: k141_176_14

64. Deoxyribose-phosphate aldolase, EC 4.1.2.4
   2-Deoxy-D-ribose 5-phosphate => Acetaldehyde + Glyceraldehyde 3-phosphate  (cytosol)
   Genes: k141_267_37

65. Aldehyde dehydrogenase (acetaldehyde, NAD), EC 1.2.1.3, 1.2.1.5
   Acetaldehyde + H2O + NAD+ => Acetate + 2 H+ + NADH  (cytosol)
   Genes: k141_429_31 or k141_486_27

66. Aldehyde dehydrogenase (acetaldehyde, NADP), EC 1.2.1.-, 1.2.1.4, 1.2.1.5
   Acetaldehyde + H2O + NADP+ => Acetate + 2 H+ + NADPH  (cytosol)
   Genes: k141_271_23 or k141_362_115 or k141_429_31 or k141_486_27

67. D(-)-tartrate dehydratase, EC 4.2.1.81
   D-tartrate => H2O + Oxaloacetate  (cytosol)
   Genes: k141_402_73

68. D-xylonate dehydratase
   D-Xylonate <=> 2-dehydro-3-deoxy-D-arabinonate + H2O  (cytosol)
   Genes: k141_57_44

69. D-fructose 1-phosphate phosphatase
   D-Fructose 1-phosphate + H2O => D-Fructose + Phosphate  (cytosol)
   Genes: k141_284_21 or k141_400_23

70. L-fucose isomerase, EC 5.3.1.3
   L-Fucose <=> L-fuculose  (cytosol)
   Genes: k141_140_32

71. L-fuculokinase, EC 2.7.1.51
   ATP + L-fuculose => ADP + L-Fuculose 1-phosphate + H+  (cytosol)

72. Beta-fructofuranosidase, EC 3.2.1.26
   H2O + Sucrose 6-phosphate => D-Fructose + D-Glucose 6-phosphate  (cytosol)

73. Phosphoglucomutase, EC 5.4.2.2, 5.4.2.5, 5.4.2.8
   D-Glucose 1-phosphate <=> D-Glucose 6-phosphate  (cytosol)
   Genes: k141_140_34 or k141_231_25 or k141_349_2 or k141_400_23 or k141_49_24 or k141_76_4

74. Alpha,alpha-trehalose-phosphate synthase (UDP-forming), EC 2.4.1.15
   D-Glucose 6-phosphate + UDPglucose => H+ + Alpha,alpha'-Trehalose 6-phosphate + UDP  (cytosol)
   Genes: k141_284_33

75. Trehalose-6-phosphate hydrolase, EC 3.2.1.122, 3.2.1.93
   H2O + Alpha,alpha'-Trehalose 6-phosphate => D-Glucose 6-phosphate + D-Glucose  (cytosol)
   Genes: k141_140_40 or k141_140_47

76. Trehalose-phosphatase, EC 3.1.3.12
   H2O + Alpha,alpha'-Trehalose 6-phosphate => Phosphate + Trehalose  (cytosol)
   Genes: k141_284_33 or k141_84_7

77. Maltose trehalose isomerase, EC 5.4.99.16
   Trehalose <=> Maltose  (cytosol)
   Genes: k141_140_40

78. Amylomaltase (maltotriose), EC 2.4.1.25
   Maltose + Maltotriose => D-Glucose + Maltotetraose  (cytosol)
   Genes: k141_140_55

79. Amylomaltase (maltotetraose), EC 2.4.1.25
   Maltose + Maltotetraose => D-Glucose + Maltopentaose  (cytosol)
   Genes: k141_140_55

80. Amylomaltase (maltopentaose), EC 2.4.1.25
   Maltose + Maltopentaose => D-Glucose + Maltohexaose  (cytosol)
   Genes: k141_140_55

81. Amylomaltase (maltohexaose), EC 2.4.1.25
   Maltose + Maltohexaose => D-Glucose + Maltoheptaose  (cytosol)
   Genes: k141_140_55

82. Maltodextrin glucosidase (maltoheptaose), EC 3.2.1.20
   H2O + Maltoheptaose => D-Glucose + Maltohexaose  (cytosol)
   Genes: k141_140_40 or k141_140_47 or k141_362_6

83. Maltodextrin glucosidase (maltohexaose), EC 3.2.1.20
   H2O + Maltohexaose => D-Glucose + Maltopentaose  (cytosol)
   Genes: k141_140_40 or k141_140_47 or k141_362_6

84. Maltodextrin glucosidase (maltopentaose), EC 3.2.1.20, 3.2.1.74
   H2O + Maltopentaose => D-Glucose + Maltotetraose  (cytosol)
   Genes: k141_140_40 or k141_140_47 or k141_362_6

85. Maltodextrin glucosidase (maltotetraose)
   H2O + Maltotetraose => D-Glucose + Maltotriose  (cytosol)
   Genes: k141_140_40 or k141_140_47 or k141_362_6

86. Maltodextrin glucosidase (maltotriose), EC 3.2.1.20
   H2O + Maltotriose => D-Glucose + Maltose  (cytosol)
   Genes: k141_140_40 or k141_140_47 or k141_271_12 or k141_362_6

87. Maltodextrin phosphorylase (maltopentaose), EC 2.4.1.1
   Maltopentaose + Phosphate <=> D-Glucose 1-phosphate + Maltotetraose  (cytosol)
   Genes: k141_264_9

88. Maltodextrin phosphorylase (maltohexaose), EC 2.4.1.1
   Maltohexaose + Phosphate <=> D-Glucose 1-phosphate + Maltopentaose  (cytosol)
   Genes: k141_264_9

89. Maltodextrin phosphorylase (maltoheptaose), EC 2.4.1.1
   Maltoheptaose + Phosphate <=> D-Glucose 1-phosphate + Maltohexaose  (cytosol)
   Genes: k141_264_9

90. UDPglucose--hexose-1-phosphate uridylyltransferase, EC 2.7.7.12
   Alpha-D-Galactose 1-phosphate + UDPglucose <=> D-Glucose 1-phosphate + UDPgalactose  (cytosol)

91. UDPglucose 4-epimerase, EC 5.1.3.2
   UDPglucose <=> UDPgalactose  (cytosol)
   Genes: k141_204_17 or k141_237_37 or k141_457_134

92. Maltooligosyltrehalose synthase (maltohexaose)
   Maltohexaose => Maltotetraosyltrehalose  (cytosol)
   Genes: k141_140_40

93. Maltooligosyltrehalose trehalohydrolase (maltotetraosyltrehalose)
   H2O + Maltotetraosyltrehalose => Maltotetraose + Trehalose  (cytosol)
   Genes: k141_483_73

94. Maltooligosyltrehalose synthase (maltotetraose)
   Maltotetraose => Maltosyltrehalose  (cytosol)
   Genes: k141_140_40

95. Maltooligosyltrehalose trehalohydrolase (maltosyltrehalose)
   H2O + Maltosyltrehalose => Maltose + Trehalose  (cytosol)
   Genes: k141_483_73

96. Maltooligosyltrehalose synthase (maltopentaose)
   Maltopentaose => Maltotriosyltrehalose  (cytosol)
   Genes: k141_140_40

97. Maltooligosyltrehalose trehalohydrolase (maltotriosyltrehalose)
   H2O + Maltotriosyltrehalose => Maltotriose + Trehalose  (cytosol)
   Genes: k141_483_73

98. Maltooligosyltrehalose synthase (maltoheptaose)
   Maltoheptaose => Maltopentaosyltrehalose  (cytosol)
   Genes: k141_140_40

99. Maltooligosyltrehalose trehalohydrolase (maltopentaosyltrehalose)
   H2O + Maltopentaosyltrehalose => Maltopentaose + Trehalose  (cytosol)
   Genes: k141_483_73

100. Fructose-1-phosphate kinase, EC 2.7.1.56
   ATP + D-Fructose 1-phosphate => ADP + D-Fructose 1,6-bisphosphate + H+  (cytosol)
   Genes: k141_176_14

101. Galactarate dehydratase, EC 4.2.1.42
   D-Galactarate => 5-Dehydro-4-deoxy-D-glucarate + H2O  (cytosol)
   Genes: k141_483_50

102. 5-dehydro-4-deoxyglucarate aldolase, EC 4.1.2.20
   5-Dehydro-4-deoxy-D-glucarate => 2-Hydroxy-3-oxopropanoate + Pyruvate  (cytosol)

103. Hydroxypyruvate isomerase, EC 5.3.1.22
   Hydroxypyruvate <=> 2-Hydroxy-3-oxopropanoate  (cytosol)

104. A-galactosidase (melibiose), EC 3.2.1.22
   H2O + Melibiose => D-Galactose + D-Glucose  (cytosol)
   Genes: k141_140_47 or k141_362_6 or k141_471_82

105. Galactokinase, EC 2.7.1.6
   ATP + D-Galactose <=> ADP + Alpha-D-Galactose 1-phosphate + H+  (cytosol)
   Genes: k141_360_48

106. Gamma-glutamyl-gamma-aminobutyric acid hydrolase, EC 3.5.1.94
   Gamma-glutamyl-gamma aminobutyric acid + H2O => 4-Aminobutanoate + L-Glutamate  (cytosol)
   Genes: k141_343_219 or k141_73_65

107. Gamma glutamyl putrescine synthase, EC 6.3.1.11
   ATP + L-Glutamate + Putrescine => ADP + Gamma-glutamyl-putrescine + H+ + Phosphate  (cytosol)

108. Gamma glutamyl putrescine oxidase
   Gamma-glutamyl-putrescine + H2O + O2 => Gamma-glutamyl-gamma-butyraldehyde + Hydrogen peroxide + Ammonium  (cytosol)

109. Galactitol-1-phosphate dehydrogenase, EC 1.1.1.251
   Galactitol 1-phosphate + NAD+ <=> H+ + NADH + D-Tagatose 6-phosphate  (cytosol)
   Genes: k141_271_2

110. Phosphofructokinase, EC 2.7.1.11, 2.7.1.144, 2.7.1.56
   ATP + D-Tagatose 6-phosphate => ADP + H+ + D-Tagatose 1,6-biphosphate  (cytosol)
   Genes: k141_294_118 or k141_400_24 or k141_400_61

111. Phosphogluconate phosphatase
   6-Phospho-D-gluconate + H2O => D-Gluconate + Phosphate  (cytosol)
   Genes: k141_400_23

112. Glucuronate isomerase (D-galacturonate), EC 5.3.1.12
   D-Galacturonate <=> D-Tagaturonate  (cytosol)
   Genes: k141_483_30

113. Tagaturonate reductase, EC 1.1.1.58
   D-Altronate + NAD+ <=> H+ + NADH + D-Tagaturonate  (cytosol)
   Genes: k141_483_29

114. 3-hydroxyadipyl-CoA dehydrogenase (NAD+), EC 1.1.1.157, 1.1.1.35
   (3S)-3-Hydroxyadipyl-CoA + NAD+ <=> H+ + NADH + 3-Oxoadipyl-CoA  (cytosol)

115. Hydroxypyruvate reductase (NADH), EC 1.1.1.26, 1.1.1.29, 1.1.1.81
   H+ + Hydroxypyruvate + NADH => (R)-Glycerate + NAD+  (cytosol)
   Genes: k141_284_15 or k141_313_16 or k141_362_102 or k141_457_108

116. Hydroxypyruvate reductase (NADPH), EC 1.1.1.79, 1.1.1.81
   H+ + Hydroxypyruvate + NADPH => (R)-Glycerate + NADP+  (cytosol)
   Genes: k141_457_108

117. B-galactosidase, EC 3.2.1.108, 3.2.1.23
   H2O + Lactose => D-Galactose + D-Glucose  (cytosol)
   Genes: k141_140_24 or k141_283_20 or k141_313_61 or k141_43_19

118. B-galactosidase, EC 3.2.1.108, 3.2.1.23
   H2O + Lactose => D-Galactose + D-Glucose  (periplasm)
   Genes: k141_43_19

119. Lyxose isomerase, EC 5.3.1.-
   L-Lyxose => L-Xylulose  (cytosol)
   Genes: k141_471_27

120. L-xylulokinase, EC 2.7.1.53
   ATP + L-Xylulose => ADP + H+ + L-Xylulose 5-phosphate  (cytosol)

121. L-xylulose 5-phosphate 3-epimerase, EC 5.-.-.-, 5.1.3.22
   L-Xylulose 5-phosphate => L-Ribulose 5-phosphate  (cytosol)

122. Malate decarboxylating oxidoreductase (decarboxylating), EC 1.1.1.83
   D-Malate + NAD+ => CO2 + NADH + Pyruvate  (cytosol)
   Genes: k141_316_4

123. Mannonate oxidoreductase, EC 1.1.1.57
   D-Mannonate + NAD+ <=> D-Fructuronate + H+ + NADH  (cytosol)

124. Glucuronate isomerase (D-glucuronate), EC 5.3.1.12
   D-Glucuronate <=> D-Fructuronate  (cytosol)
   Genes: k141_483_30

125. 1-O-Methyl-Beta-D-glucuronidase
   H2O + 1-O-methyl-Beta-D-glucuronate => D-Glucuronate + Methanol  (cytosol)
   Genes: k141_160_42

126. Alcohol dehydrogenase (methanol), EC 1.1.1.244
   Methanol + NAD+ <=> Formaldehyde + H+ + NADH  (cytosol)
   Genes: k141_471_86

127. D-mannonate hydrolyase, EC 4.2.1.8
   D-Mannonate => 2-Dehydro-3-deoxy-D-gluconate + H2O  (cytosol)
   Genes: k141_163_15 or k141_483_72

128. 2-Oxobutanoate formate lyase, EC 2.3.1.54
   2-Oxobutanoate + CoA => Formate + Propanoyl-CoA  (cytosol)
   Genes: k141_393_13 or k141_468_34 or (k141_393_13 and k141_393_14) or (k141_468_33 and k141_468_34)

129. Phosphoglycolate phosphatase, EC 3.1.3.18
   2-Phosphoglycolate + H2O => Glycolate + Phosphate  (cytosol)
   Genes: k141_194_9 or k141_400_23 or k141_429_59 or k141_76_4

130. Phosphomannomutase, EC 5.4.2.8
   D-Mannose 1-phosphate <=> D-Mannose 6-phosphate  (cytosol)
   Genes: k141_134_43 or k141_349_2 or k141_49_24

131. Mannose 6-phosphate phosphatase
   H2O + D-Mannose 6-phosphate => D-Mannose + Phosphate  (cytosol)
   Genes: k141_284_21

132. Phosphopentomutase, EC 5.4.2.2, 5.4.2.7
   Alpha-D-Ribose 1-phosphate <=> Alpha-D-Ribose 5-phosphate  (cytosol)
   Genes: k141_349_2 or k141_49_24

133. Ribose 5-phosphate phosphatase
   H2O + Alpha-D-Ribose 5-phosphate => Phosphate + D-Ribose  (cytosol)
   Genes: k141_284_21 or k141_400_23

134. Ribokinase, EC 2.7.1.15
   ATP + D-Ribose => ADP + H+ + Alpha-D-Ribose 5-phosphate  (cytosol)
   Genes: k141_176_14 or k141_273_3

135. L-rhamnose isomerase, EC 5.3.1.14
   L-Rhamnose <=> L-Rhamnulose  (cytosol)
   Genes: k141_471_27

136. Rhamnulokinase, EC 2.7.1.5
   ATP + L-Rhamnulose => ADP + H+ + L-Rhamnulose 1-phosphate  (cytosol)
   Genes: k141_471_26

137. Sucrose hydrolyzing enzyme, EC 2.4.1.10, 2.4.1.4, 2.4.1.9, 3.2.1.10, 3.2.1.20, 3.2.1.26, 3.2.1.48
   H2O + Sucrose => D-Fructose + D-Glucose  (cytosol)
   Genes: k141_140_40

138. Acyl-CoA dehydrogenase (pentanoyl-CoA)
   FAD + Pentanoyl-CoA <=> FADH2 + Pent-2-enoyl-CoA  (cytosol)
   Genes: k141_313_90

139. Xylose isomerase, EC 5.3.1.5
   D-Xylose <=> D-Xylulose  (cytosol)
   Genes: k141_457_60

140. Xylulokinase, EC 2.7.1.17
   ATP + D-Xylulose => ADP + H+ + D-Xylulose 5-phosphate  (cytosol)
   Genes: k141_360_42 or k141_457_59

Genes: k141_271_23, k141_457_108, k141_437_28, k141_140_40, k141_471_4, k141_57_11, k141_231_33, k141_148_52, k141_365_36, k141_471_86, k141_163_4, k141_234_12, k141_271_2, k141_429_31, k141_486_27, k141_362_115, k141_204_29, k141_400_23, k141_483_50, k141_140_55, k141_134_39, k141_140_32, k141_360_43, k141_343_9, k141_457_27, k141_457_57, k141_57_13, k141_483_48, k141_343_91, k141_471_8, k141_176_14, k141_267_37, k141_402_73, k141_57_44, k141_284_21, k141_360_44, k141_231_23, k141_231_36, k141_360_48, k141_140_47, k141_362_6, k141_471_82, k141_343_219, k141_73_65, k141_376_71, k141_483_30, k141_231_32, k141_284_15, k141_313_16, k141_362_102, k141_140_24, k141_283_20, k141_313_61, k141_43_19, k141_471_27, k141_316_4, k141_134_43, k141_237_25, k141_486_75, k141_90_11, k141_400_34, k141_160_42, k141_400_36, k141_271_12, k141_264_9, k141_362_110, k141_362_109, k141_313_70, k141_313_69, k141_163_15, k141_483_72, k141_483_73, k141_393_13, k141_468_34, k141_393_14, k141_468_33, k141_43_18, k141_176_11, k141_360_9, k141_294_118, k141_400_24, k141_400_61, k141_194_9, k141_429_59, k141_76_4, k141_140_34, k141_231_25, k141_349_2, k141_49_24, k141_84_7, k141_313_3, k141_84_8, k141_273_3, k141_360_42, k141_457_59, k141_349_6, k141_471_26, k141_471_29, k141_483_29, k141_176_8, k141_284_33, k141_204_17, k141_237_37, k141_457_134, k141_313_90, k141_457_60